One subsystem of AGORA2 Acinetobacter baumannii ABNIH6, a genome-scale metabolic model of Acinetobacter baumannii ABNIH6, version 2.01: 7 reactions and 7 genes.

- D-Fructose 6-phosphate + L-glutamine => D-Glucosamine 6-phosphate + L-glutamate in the cytosol. Glutamine-Fructose-6-Phosphate Transaminase (EC 2.6.1.16), encoded by 1094470.3.3784.peg.
- N-Acetyl-D-glucosamine 1-phosphate + proton + UTP => Diphosphate + UDP-N-acetyl-alpha-D-glucosamine(2-) in the cytosol. UDP-N-Acetylglucosamine Diphosphorylase (EC 2.7.7.23), encoded by 1094470.3.3785_5_4.peg.
- UDP-N-acetyl-alpha-D-glucosamine(2-) <=> UDP-N-acetyl-D-mannosamine in the cytosol. UDP-N-acetylglucosamine 2-epimerase (EC 5.1.3.14), encoded by Acinetobacter_baumannii_ABNIH6__.RAST.CDS.2931.
- Water + UDP-N-acetyl-alpha-D-glucosamine(2-) <=> N-acetyl-D-mannosamine + proton + UDP in the cytosol. UDP-N-acetyl-D-glucosamine 2-epimerase (Hydrolysis) (EC 3.2.1.183, 5.1.3.14, 5.1.3.7), encoded by Acinetobacter_baumannii_ABNIH6__.RAST.CDS.2931.
- UDP-N-acetyl-alpha-D-glucosamine(2-) <=> UDP-N-acetyl-D-galactosamine(2-) in the cytosol. UDP-N-Acetylglucosamine 4-Epimerase (EC 5.1.3.7), encoded by Acinetobacter_baumannii_ABNIH6__.RAST.CDS.3131 or Acinetobacter_baumannii_ABNIH6__.RAST.CDS.916.
- (R)-3-Hydroxytetradecanoyl-[acyl-carrier protein] + UDP-N-acetyl-alpha-D-glucosamine(2-) <=> acyl carrier protein + UDP-3-O-(3-hydroxytetradecanoyl)-N-acetylglucosamine in the cytosol. UDP-N-acetylglucosamine acyltransferase (EC 2.3.1.129), encoded by Acinetobacter_baumannii_ABNIH6__.RAST.CDS.891.
- Phosphoenolpyruvate + UDP-N-acetyl-alpha-D-glucosamine(2-) <=> hydrogenphosphate + UDP-N-acetyl-3-O-(1-carboxyvinyl)-D-glucosamine in the cytosol. UDP-N-acetylglucosamine 1-carboxyvinyltransferase (EC 2.5.1.7), encoded by Acinetobacter_baumannii_ABNIH6__.RAST.CDS.2613.

Subsystem: Aminosugar metabolism